Nitrogen cycle - Acinetobacter baumannii ATCC 17978
KEGG pathway acb01310
Organism: Acinetobacter baumannii ATCC 17978 (Prokaryotes > Bacteria > other Gammaproteobacteria > Acinetobacter)
The steps and any description are KEGG's general ones. This genome's genes are matched to them by orthology.
Class: Pathway map

This map is essentially the same as map00910 Nitrogen metabolism, but an emphasis here is how chemical compounds are transformed as a biogeochemical cycle and how different microorganisms are involved in specific transformation processes represented by KEGG module M numbers. They include: nitrogen fixation of converting atmospheric nitrogen to ammonia by diazotrophs, such as Rhizobium and Klebsiella, nitrification or oxidation of ammonia to nitrite and nitrate by denitrifying bacteria, such as Nitrosospira, denitrification or reduction of nitrate ultimately to molecular nitrogen by denitrifying bacteria, such as Pseudomonas, dissimilatory nitrate reduction from nitrate to ammonia by many bacteria including Enterobacteria, and annamox or anaerobic ammonium oxidation for conversion of nitrite and ammonium ion directly to molecular nitrogen by certain Planctomycetota. In the nitrogen cycle, eukaryotes are involved only in the energy-consuming assimilatory nitrate reduction. More details of organism groups responsible for each transformation step can be viewed from Taxonomy mapping.

## Assimilatory nitrate reduction, nitrate => ammonia (module M00531, partly present)
(1) Nitrate => Nitrite. Nitrite + Acceptor + H2O <=> Nitrate + Reduced acceptor (R00798, EC 1.7.99.-). Catalysed by assimilatory nitrate reductase catalytic subunit: A1S_2002.
(2) Nitrite => Ammonia. Ammonia + 3 NAD+ + 2 H2O <=> Nitrite + 3 NADH + 3 H+ (R00787, EC 1.7.1.15, 1.7.1.4). Catalysed by nitrite reductase (NADH) large subunit: A1S_2005; nitrite reductase [NAD(P)H] large subunit: A1S_2004. Alternatively: Ammonia + 3 NADP+ + 2 H2O <=> Nitrite + 3 NADPH + 3 H+ (R00789, EC 1.7.1.4). Catalysed by nitrite reductase [NAD(P)H] large subunit: A1S_2004.
